A KEGG organism pathway
Organism: Nicotiana attenuata (coyote tobacco) (Eukaryotes > Plants > Eudicots > Nightshade family)
Derived from the reference map by orthology, which does not show that the pathway is active here.

Reaction sequence 1
(1) Pyruvate => (S)-2-Acetolactate. (S)-2-Acetolactate + CO2 <=> 2 Pyruvate (R00226, EC 2.2.1.6). Catalysed by acetolactate synthase I/II/III large subunit: 109206158, 109227063; acetolactate synthase I/III small subunit: 109226816, 109239396.
(2) (S)-2-Acetolactate <=> 3-Hydroxy-3-methyl-2-oxobutanoic acid (R05071, EC 1.1.1.86). Catalysed by ketol-acid reductoisomerase: 109213206, 109229531.
(3) 3-Hydroxy-3-methyl-2-oxobutanoic acid => (R)-2,3-Dihydroxy-3-methylbutanoate. (R)-2,3-Dihydroxy-3-methylbutanoate + NADP+ <=> 3-Hydroxy-3-methyl-2-oxobutanoic acid + NADPH + H+ (R04440, EC 1.1.1.86). Catalysed by ketol-acid reductoisomerase: 109213206, 109229531.
  Alternative to steps 2-3: (S)-2-Acetolactate => (R)-2,3-Dihydroxy-3-methylbutanoate. (R)-2,3-Dihydroxy-3-methylbutanoate + NADP+ <=> (S)-2-Acetolactate + NADPH + H+ (R04439, EC 1.1.1.86). Catalysed by ketol-acid reductoisomerase: 109213206, 109229531.
(4) (R)-2,3-Dihydroxy-3-methylbutanoate => 3-Methyl-2-oxobutanoic acid. (R)-2,3-Dihydroxy-3-methylbutanoate <=> 3-Methyl-2-oxobutanoic acid + H2O (R04441, EC 4.2.1.9). Catalysed by dihydroxy-acid dehydratase: 109229054.
(5) 3-Methyl-2-oxobutanoic acid <=> L-Valine. L-Valine + 2-Oxoglutarate <=> 3-Methyl-2-oxobutanoic acid + L-Glutamate (R01214, EC 2.6.1.42). Catalysed by branched-chain amino acid aminotransferase: 109207780, 109211373, 109219791, 109228853, 109233330, 109239465, 109244694.
(6) New starting compound: 2-Oxobutanoate => (S)-2-Aceto-2-hydroxybutanoate. Pyruvate + 2-Oxobutanoate <=> (S)-2-Aceto-2-hydroxybutanoate + CO2 (R08648, EC 2.2.1.6). Catalysed by acetolactate synthase I/II/III large subunit: 109206158, 109227063; acetolactate synthase I/III small subunit: 109226816, 109239396.
(7) (S)-2-Aceto-2-hydroxybutanoate <=> (R)-3-Hydroxy-3-methyl-2-oxopentanoate (R05069, EC 1.1.1.86). Catalysed by ketol-acid reductoisomerase: 109213206, 109229531.
(8) (R)-3-Hydroxy-3-methyl-2-oxopentanoate => (R)-2,3-Dihydroxy-3-methylpentanoate. (R)-2,3-Dihydroxy-3-methylpentanoate + NADP+ <=> (R)-3-Hydroxy-3-methyl-2-oxopentanoate + NADPH + H+ (R05068, EC 1.1.1.86). Catalysed by ketol-acid reductoisomerase: 109213206, 109229531.
(9) (R)-2,3-Dihydroxy-3-methylpentanoate => (S)-3-Methyl-2-oxopentanoic acid. (R)-2,3-Dihydroxy-3-methylpentanoate <=> (S)-3-Methyl-2-oxopentanoic acid + H2O (R05070, EC 4.2.1.9). Catalysed by dihydroxy-acid dehydratase: 109229054.
(10) (S)-3-Methyl-2-oxopentanoic acid <=> L-Isoleucine. L-Isoleucine + 2-Oxoglutarate <=> (S)-3-Methyl-2-oxopentanoic acid + L-Glutamate (R02199, EC 2.6.1.42). Catalysed by branched-chain amino acid aminotransferase: 109207780, 109211373, 109219791, 109228853, 109233330, 109239465, 109244694.

Reaction sequence 2
(1) Oxaloacetate + Acetyl-CoA => Citrate. Citrate + CoA <=> Acetyl-CoA + H2O + Oxaloacetate (R00351, EC 2.3.3.1). Catalysed by citrate synthase: 109210575, 109238533.
(2) Citrate => Isocitrate. Citrate <=> cis-Aconitate + H2O (R01325, EC 4.2.1.3). Catalysed by aconitate hydratase: 109209184, 109229005, 109229331. Then: Isocitrate <=> cis-Aconitate + H2O (R01900, EC 4.2.1.3). Catalysed by aconitate hydratase: 109209184, 109229005, 109229331. Alternatively: Citrate <=> Isocitrate (R01324, EC 4.2.1.3). Catalysed by aconitate hydratase: 109209184, 109229005, 109229331.
(3) Isocitrate => 2-Oxoglutarate. Isocitrate + NADP+ <=> Oxalosuccinate + NADPH + H+ (R01899, EC 1.1.1.42). Catalysed by isocitrate dehydrogenase: 109206363, 109223985, 109226565, 109238321. Then: Oxalosuccinate <=> 2-Oxoglutarate + CO2 (R00268, EC 1.1.1.42). Catalysed by isocitrate dehydrogenase: 109206363, 109223985, 109226565, 109238321. Alternatively: Isocitrate + NADP+ <=> 2-Oxoglutarate + CO2 + NADPH + H+ (R00267, EC 1.1.1.42). Catalysed by isocitrate dehydrogenase: 109206363, 109223985, 109226565, 109238321. Alternatively: Isocitrate + NAD+ <=> 2-Oxoglutarate + CO2 + NADH + H+ (R00709, EC 1.1.1.41). Catalysed by isocitrate dehydrogenase (NAD+): 109210234, 109212875, 109234471.

Reaction sequence 3
(1) L-Glutamate => N-Acetyl-L-glutamate. Acetyl-CoA + L-Glutamate <=> CoA + N-Acetyl-L-glutamate (R00259, EC 2.3.1.1). Catalysed by glutamate N-acetyltransferase / amino-acid N-acetyltransferase: 109229522; amino-acid N-acetyltransferase: 109209498, 109211194.
(2) N-Acetyl-L-glutamate => N-Acetyl-L-glutamate 5-phosphate. ATP + N-Acetyl-L-glutamate <=> ADP + N-Acetyl-L-glutamate 5-phosphate (R02649, EC 2.7.2.8). Catalysed by acetylglutamate kinase: 109210538.
(3) N-Acetyl-L-glutamate 5-phosphate => N-Acetyl-L-glutamate 5-semialdehyde. N-Acetyl-L-glutamate 5-semialdehyde + Orthophosphate + NADP+ <=> N-Acetyl-L-glutamate 5-phosphate + NADPH + H+ (R03443, EC 1.2.1.38). Catalysed by N-acetyl-gamma-glutamyl-phosphate reductase: 109205789.
(4) N-Acetyl-L-glutamate 5-semialdehyde => N-Acetylornithine. N-Acetylornithine + 2-Oxoglutarate <=> N-Acetyl-L-glutamate 5-semialdehyde + L-Glutamate (R02283, EC 2.6.1.11). Catalysed by acetylornithine aminotransferase: 109239531.
(5) N-Acetylornithine => L-Ornithine. N-Acetylornithine + H2O <=> Acetate + L-Ornithine (R00669, EC 3.5.1.14, 3.5.1.16). Catalysed by acetylornithine deacetylase: 109205491; aminoacylase: 109207749, 109239313. Alternatively: N-Acetylornithine + L-Glutamate <=> L-Ornithine + N-Acetyl-L-glutamate (R02282, EC 2.3.1.35). Catalysed by glutamate N-acetyltransferase / amino-acid N-acetyltransferase: 109229522.

Reaction sequence 4
(1) 3-Methyl-2-oxobutanoic acid + Acetyl-CoA => alpha-Isopropylmalate. alpha-Isopropylmalate + CoA <=> Acetyl-CoA + 3-Methyl-2-oxobutanoic acid + H2O (R01213, EC 2.3.3.13). Catalysed by 2-isopropylmalate synthase: 109212468, 109214226, 109220398, 109231311.
(2) alpha-Isopropylmalate => (2R,3S)-3-Isopropylmalate. alpha-Isopropylmalate <=> 2-Isopropylmaleate + H2O (R03968, EC 4.2.1.33). Catalysed by 3-isopropylmalate/(R)-2-methylmalate dehydratase large subunit: 109219614, 109232387, 109239310; 3-isopropylmalate/(R)-2-methylmalate dehydratase small subunit: 109234207. Then: (2R,3S)-3-Isopropylmalate <=> 2-Isopropylmaleate + H2O (R04001, EC 4.2.1.33). Catalysed by 3-isopropylmalate/(R)-2-methylmalate dehydratase large subunit: 109219614, 109232387, 109239310; 3-isopropylmalate/(R)-2-methylmalate dehydratase small subunit: 109234207.
(3) (2R,3S)-3-Isopropylmalate => 4-Methyl-2-oxopentanoate. (2R,3S)-3-Isopropylmalate + NAD+ <=> (2S)-2-Isopropyl-3-oxosuccinate + NADH + H+ (R04426, EC 1.1.1.85). Catalysed by 3-isopropylmalate dehydrogenase: 109232991. Then: 4-Methyl-2-oxopentanoate + CO2 <=> (2S)-2-Isopropyl-3-oxosuccinate (R01652). Non-enzymatic.

Reaction sequence 5 (genes listed for only part of it)
(1) Pyruvate => (R)-2-Methylmalate. Reaction R07399. No gene is listed for this step.
(2) (R)-2-Methylmalate => 2-Methylmaleate. (R)-2-Methylmalate <=> 2-Methylmaleate + H2O (R03896, EC 4.2.1.35). Catalysed by 3-isopropylmalate/(R)-2-methylmalate dehydratase large subunit: 109219614, 109232387, 109239310; 3-isopropylmalate/(R)-2-methylmalate dehydratase small subunit: 109234207.
(3) 2-Methylmaleate => D-erythro-3-Methylmalate. 2-Methylmaleate + H2O <=> D-erythro-3-Methylmalate (R03898, EC 4.2.1.35). Catalysed by 3-isopropylmalate/(R)-2-methylmalate dehydratase large subunit: 109219614, 109232387, 109239310; 3-isopropylmalate/(R)-2-methylmalate dehydratase small subunit: 109234207.
(4) D-erythro-3-Methylmalate => 2-Oxobutanoate. 2-Oxobutanoate + CO2 + NADH + H+ <=> D-erythro-3-Methylmalate + NAD+ (R00994, EC 1.1.1.85). Catalysed by 3-isopropylmalate dehydrogenase: 109232991.

Further reactions
  L-Aspartate => 4-Phospho-L-aspartate. ATP + L-Aspartate <=> ADP + 4-Phospho-L-aspartate (R00480, EC 2.7.2.4). Catalysed by aspartate kinase: 109222454, 109243291.
  4-Phospho-L-aspartate => L-Aspartate 4-semialdehyde. L-Aspartate 4-semialdehyde + Orthophosphate + NADP+ <=> 4-Phospho-L-aspartate + NADPH + H+ (R02291, EC 1.2.1.11). Catalysed by aspartate-semialdehyde dehydrogenase: 109222320, 109243293.
  2-Oxoglutarate <=> L-Glutamate. L-Alanine + 2-Oxoglutarate <=> Pyruvate + L-Glutamate (R00258, EC 2.6.1.2). Catalysed by alanine transaminase: 109214603, 109229049; glutamate--glyoxylate aminotransferase: 109209329, 109213708.
  Links 2-Oxoglutarate + L-Phenylalanine and L-Glutamate + Phenylpyruvate. L-Phenylalanine + 2-Oxoglutarate <=> Phenylpyruvate + L-Glutamate (R00694, EC 2.6.1.1). Catalysed by aspartate aminotransferase, chloroplastic: 109214188; aspartate aminotransferase, cytoplasmic: 109234188, 109241053; aspartate aminotransferase, mitochondrial: 109225049, 109233753.
  Links 2-Oxoglutarate + L-Tyrosine and L-Glutamate + 3-(4-Hydroxyphenyl)pyruvate. L-Tyrosine + 2-Oxoglutarate <=> 3-(4-Hydroxyphenyl)pyruvate + L-Glutamate (R00734, EC 2.6.1.1). Catalysed by aspartate aminotransferase, chloroplastic: 109214188; aspartate aminotransferase, cytoplasmic: 109234188, 109241053; aspartate aminotransferase, mitochondrial: 109225049, 109233753.
  2-Oxoglutarate => Succinyl-CoA. 2-Oxoglutarate + CoA + NAD+ <=> Succinyl-CoA + CO2 + NADH + H+ (R08549, EC 1.2.1.105). Catalysed by 2-oxoglutarate dehydrogenase E1 component: 109221504, 109233001; dihydrolipoyl dehydrogenase: 109222903, 109225144, 109225151, 109233010, 109235719; 2-oxoglutarate dehydrogenase E2 component (dihydrolipoamide succinyltransferase): 109238819, 109240186.
  2-Oxoadipate => Glutaryl-CoA. 2-Oxoadipate + CoA + NAD+ <=> Glutaryl-CoA + CO2 + NADH + H+ (R01933, EC 1.2.1.-). Catalysed by dihydrolipoyl dehydrogenase: 109222903, 109225144, 109225151, 109233010, 109235719; 2-oxoglutarate dehydrogenase E2 component (dihydrolipoamide succinyltransferase): 109238819, 109240186.
  Pyruvate => Acetyl-CoA. Pyruvate + CoA + NAD+ <=> Acetyl-CoA + CO2 + NADH + H+ (R00209, EC 1.2.1.104). Catalysed by pyruvate dehydrogenase E1 component subunit alpha: 109207587, 109208645, 109208647, 109228543, 109244821; pyruvate dehydrogenase E1 component subunit beta: 109216613, 109226902, 109231407, 109242333, 109243559; dihydrolipoyl dehydrogenase: 109222903, 109225144, 109225151, 109233010, 109235719; pyruvate dehydrogenase E2 component (dihydrolipoyllysine-residue acetyltransferase): 109226564, 109226919, 109232062, 109234602, 109242387, 109243578.
  3-Methyl-2-oxobutanoic acid => 2-Methylpropanoyl-CoA. 3-Methyl-2-oxobutanoic acid + CoA + NAD+ <=> 2-Methylpropanoyl-CoA + CO2 + NADH + H+ (R01210, EC 1.2.1.25). Catalysed by 2-oxoisovalerate dehydrogenase E1 component subunit alpha: 109207571, 109220483, 109223311, 109225449; 2-oxoisovalerate dehydrogenase E1 component subunit beta: 109215342; dihydrolipoyl dehydrogenase: 109222903, 109225144, 109225151, 109233010, 109235719; 2-oxoisovalerate dehydrogenase E2 component (dihydrolipoyl transacylase): 109207854.
  2-Oxobutanoate <=> (S)-2-Aminobutanoate. (S)-2-Aminobutanoate + 2-Oxoglutarate <=> 2-Oxobutanoate + L-Glutamate (R10991, EC 2.6.1.42). Catalysed by branched-chain amino acid aminotransferase: 109207780, 109211373, 109219791, 109228853, 109233330, 109239465, 109244694.
  2-Oxobutanoate <=> (S)-2-Aminobutanoate. L-Alanine + 2-Oxobutanoate <=> Pyruvate + (S)-2-Aminobutanoate (R10992, EC 2.6.1.44). Catalysed by alanine-glyoxylate transaminase / (R)-3-amino-2-methylpropionate-pyruvate transaminase: 109209547, 109210516, 109233404.
  (S)-3-Methyl-2-oxopentanoic acid => (S)-2-Methylbutanoyl-CoA. (S)-3-Methyl-2-oxopentanoic acid + CoA + NAD+ <=> (S)-2-Methylbutanoyl-CoA + CO2 + NADH + H+ (R03171, EC 1.2.1.25). Catalysed by 2-oxoisovalerate dehydrogenase E1 component subunit alpha: 109207571, 109220483, 109223311, 109225449; 2-oxoisovalerate dehydrogenase E1 component subunit beta: 109215342; dihydrolipoyl dehydrogenase: 109222903, 109225144, 109225151, 109233010, 109235719; 2-oxoisovalerate dehydrogenase E2 component (dihydrolipoyl transacylase): 109207854.
  Oxaloacetate <=> L-Aspartate. L-Aspartate + 2-Oxoglutarate <=> Oxaloacetate + L-Glutamate (R00355, EC 2.6.1.1). Catalysed by aspartate aminotransferase, chloroplastic: 109214188; aspartate aminotransferase, cytoplasmic: 109234188, 109241053; aspartate aminotransferase, mitochondrial: 109225049, 109233753.
  alpha-Isopropylmalate => (2R,3S)-3-Isopropylmalate. (2R,3S)-3-Isopropylmalate <=> alpha-Isopropylmalate (R10170, EC 4.2.1.33). Catalysed by 3-isopropylmalate/(R)-2-methylmalate dehydratase large subunit: 109219614, 109232387, 109239310; 3-isopropylmalate/(R)-2-methylmalate dehydratase small subunit: 109234207.
  (2R,3S)-3-Isopropylmalate => 4-Methyl-2-oxopentanoate. (2R,3S)-3-Isopropylmalate + NAD+ <=> 4-Methyl-2-oxopentanoate + CO2 + NADH + H+ (R10052, EC 1.1.1.85). Catalysed by 3-isopropylmalate dehydrogenase: 109232991.
  4-Methyl-2-oxopentanoate <=> L-Leucine. L-Leucine + 2-Oxoglutarate <=> 4-Methyl-2-oxopentanoate + L-Glutamate (R01090, EC 2.6.1.42). Catalysed by branched-chain amino acid aminotransferase: 109207780, 109211373, 109219791, 109228853, 109233330, 109239465, 109244694.
  4-Methyl-2-oxopentanoate => 3-Methylbutanoyl-CoA. 4-Methyl-2-oxopentanoate + CoA + NAD+ <=> 3-Methylbutanoyl-CoA + CO2 + NADH + H+ (R01651, EC 1.2.1.25). Catalysed by 2-oxoisovalerate dehydrogenase E1 component subunit alpha: 109207571, 109220483, 109223311, 109225449; 2-oxoisovalerate dehydrogenase E1 component subunit beta: 109215342; dihydrolipoyl dehydrogenase: 109222903, 109225144, 109225151, 109233010, 109235719; 2-oxoisovalerate dehydrogenase E2 component (dihydrolipoyl transacylase): 109207854.
  L-Alanine <=> Pyruvate. L-Alanine + Glyoxylate <=> Pyruvate + Glycine (R00369, EC 2.6.1.44). Catalysed by alanine-glyoxylate transaminase / (R)-3-amino-2-methylpropionate-pyruvate transaminase: 109209547, 109210516, 109233404; alanine-glyoxylate transaminase / serine-glyoxylate transaminase / serine-pyruvate transaminase: 109221948, 109233078; glutamate--glyoxylate aminotransferase: 109209329, 109213708.
  Indolylmethylthiohydroximate => Indolylmethyl-desulfoglucosinolate. Indolylmethylthiohydroximate + UDP-glucose <=> Indolylmethyl-desulfoglucosinolate + UDP (R08164, EC 2.4.1.195). Catalysed by N-hydroxythioamide S-beta-glucosyltransferase: 109209750.
  2-(2'-Methylthio)ethylmalic acid <=> 3-(2'-Methylthio)ethylmalic acid (R08620, EC 4.2.1.170). Catalysed by 3-isopropylmalate/(R)-2-methylmalate dehydratase large subunit: 109219614, 109232387, 109239310.
  Links 2-Oxo-5-methylthiopentanoic acid and Homomethionine. 2-Oxo-5-methylthiopentanoic acid + L-Amino acid <=> Homomethionine + 2-Oxo acid (R08622, EC 2.6.1.-). Catalysed by branched-chain amino acid aminotransferase: 109207780, 109211373, 109219791, 109228853, 109233330, 109239465, 109244694.
  4-Methylthiobutylthiohydroximate => 3-Methylthiopropyl-desulfoglucosinolate. 4-Methylthiobutylthiohydroximate + UDP-glucose <=> 3-Methylthiopropyl-desulfoglucosinolate + UDP (R08668, EC 2.4.1.195). Catalysed by N-hydroxythioamide S-beta-glucosyltransferase: 109209750.
  2-(3'-Methylthio)propylmalic acid <=> 3-(3'-Methylthio)propylmalic acid (R08624, EC 4.2.1.170). Catalysed by 3-isopropylmalate/(R)-2-methylmalate dehydratase large subunit: 109219614, 109232387, 109239310.
  Links 2-Oxo-6-methylthiohexanoic acid and Dihomomethionine. 2-Oxo-6-methylthiohexanoic acid + L-Amino acid <=> Dihomomethionine + 2-Oxo acid (R08626, EC 2.6.1.-). Catalysed by branched-chain amino acid aminotransferase: 109207780, 109211373, 109219791, 109228853, 109233330, 109239465, 109244694.
  2-(4'-Methylthio)butylmalic acid <=> 3-(4'-Methylthio)butylmalic acid (R08628, EC 4.2.1.170). Catalysed by 3-isopropylmalate/(R)-2-methylmalate dehydratase large subunit: 109219614, 109232387, 109239310.
  2-(5'-Methylthio)pentylmalic acid <=> 3-(5'-Methylthio)pentylmalic acid (R08634, EC 4.2.1.170). Catalysed by 3-isopropylmalate/(R)-2-methylmalate dehydratase large subunit: 109219614, 109232387, 109239310.
  2-(6'-Methylthio)hexylmalic acid <=> 3-(6'-Methylthio)hexylmalic acid (R08641, EC 4.2.1.170). Catalysed by 3-isopropylmalate/(R)-2-methylmalate dehydratase large subunit: 109219614, 109232387, 109239310.
  2-(7'-Methylthio)heptylmalic acid <=> 3-(7'-Methylthio)heptylmalic acid (R08645, EC 4.2.1.170). Catalysed by 3-isopropylmalate/(R)-2-methylmalate dehydratase large subunit: 109219614, 109232387, 109239310.
  Phenylacetothiohydroximate => Benzyl-desulfoglucosinolate. UDP-glucose + Phenylacetothiohydroximate <=> UDP + Desulfoglucotropeolin (R03213, EC 2.4.1.195). Catalysed by N-hydroxythioamide S-beta-glucosyltransferase: 109209750.

Name of this pathway: 2-Oxocarboxylic acid metabolism - Nicotiana attenuata (coyote tobacco)
KEGG pathway nau01210
Class: Pathway map

2-Oxocarboxylic acids, also called 2-oxo acids and alpha-keto acids, are the most elementary set of metabolites that includes pyruvate (2-oxopropanoate), 2-oxobutanoate, oxaloacetate (2-oxosuccinate) and 2-oxoglutarate. This diagram illustrates the architecture of chain extension and modification reaction modules for 2-oxocarboxylic acids. The chain extension module RM001 is a tricarboxylic pathway where acetyl-CoA derived carbon is used to extend the chain length by one. The chain modification modules RM002 (including RM032) and RM033, together with a reductive amination step (RC00006 or RC00036), generate basic and branched-chain amino acids, respectively. The modification module RM030 is used in the biosynthesis of glucosinolates, a class of plant secondary metabolites, for conversion to oxime followed by addition of thio-glucose moiety. Furthermore, the chain extension from 2-oxoadipate to 2-oxosuberate is followed by coenzyme B biosynthesis in methonogenic archaea.

Modules complete in this genome
  Valine/isoleucine biosynthesis, pyruvate => valine / 2-oxobutanoate => isoleucine (M00019)
  Ornithine biosynthesis, glutamate => ornithine (M00028)
  Citrate cycle, first carbon oxidation, oxaloacetate => 2-oxoglutarate (M00010)
  Citrate cycle, second carbon oxidation, 2-oxoglutarate => oxaloacetate (M00011)
  Leucine biosynthesis, 2-oxoisovalerate => 2-oxoisocaproate (M00432)
  Pyruvate oxidation, pyruvate => acetyl-CoA (M00307)

Related pathways
  Citrate cycle (TCA cycle); Arginine biosynthesis; Alanine, aspartate and glutamate metabolism; Glycine, serine and threonine metabolism; Cysteine and methionine metabolism; Valine, leucine and isoleucine biosynthesis; Lysine biosynthesis; Lysine degradation; Pyruvate metabolism; Propanoate metabolism; Glucosinolate biosynthesis
